One subsystem of Lactobacillus plantarum strain RI-512 (Tjmoutinho/Lactobacillus), a genome-scale metabolic model of Lactiplantibacillus plantarum: 3 reactions and 5 genes.
The model file names no subsystems; reactions are grouped by the subsystem or pathway that their identifiers have in BiGG, VMH, KEGG or MetaCyc, so a group may be only a fragment of its pathway.

reaction | equation | compartment | EC | gene rule | PMID
4-hydroxy-5-phenyltetrahydro-1,3-oxazin-2-one:NAD+ oxidoreductase | NAD + 4-Hydroxy-5-phenyltetrahydro-1,3-oxazin-2-one <=> NADH + H+ + 5-Phenyl-1,3-oxazinane-2,4-dione | cytosol | 1.1.1.1 | 1590_._375_._peg_._1770 or 1590_._375_._peg_._1956 or 1590_._375_._peg_._2135 or 1590_._375_._peg_._3028 or 1590_._375_._peg_._393 | -
alcophosphamide:NAD+ oxidoreductase | NADH + H+ + Aldophosphamide <=> NAD + Alcophosphamide | cytosol | 1.1.1.1 | 1590_._375_._peg_._1770 or 1590_._375_._peg_._1956 or 1590_._375_._peg_._2135 or 1590_._375_._peg_._3028 or 1590_._375_._peg_._393 | -
2-phenyl-1,3-propanediol monocarbamate:NAD+ oxidoreductase | NAD + 2-Phenyl-1,3-propanediol monocarbamate <=> NADH + H+ + 3-Carbamoyl-2-phenylpropionaldehyde | cytosol | 1.1.1.1 | 1590_._375_._peg_._1770 or 1590_._375_._peg_._1956 or 1590_._375_._peg_._2135 or 1590_._375_._peg_._3028 or 1590_._375_._peg_._393 | -

Subsystem: Drug metabolism - cytochrome P450